Ascorbate and aldarate metabolism in Actinomadura chibensis
Subsystem of 392828.3 (emmamglass/ProbioticsAndWomensHealth), a genome-scale metabolic model of Actinomadura chibensis. It holds 8 reactions and 24 genes.
The model file names no subsystems; reactions are grouped by the subsystem or pathway that their identifiers have in BiGG, VMH, KEGG or MetaCyc, so a group may be only a fragment of its pathway.
The model names genes by KEGG entries, such as actw:F7P10_41370. These are probably homologs, not this organism's own genes.

- L-Ascorbate + Protein N-pros-phosphohistidine ⇌ L-Ascorbate 6-phosphate + Protein histidine in the cytosol. rxn07486 (EC 2.7.1.69), encoded by actw:F7P10_41370 or actw:F7P10_41380 or actw:F7P10_41375.
- H2O + L-Ascorbate 6-phosphate ⇌ 3-keto-L-gulonate-6-phosphate in the cytosol. L-ascorbate 6-phosphate lactonase (EC 3.1.1.-), encoded by pbk:Back11_20440 or palb:EJC50_17920 or halu:HUG12_11900.
- Glucurone + 2 H2O + NAD ⇌ D-Glucarate + NADH + 3 H+ in the cytosol. D-Glucuronolactone:NAD+ oxidoreductase (EC 1.2.1.3), encoded by nml:Namu_1348 or tfu:Tfu_0744 or actw:F7P10_05025 or rop:ROP_pROB01-04030 or mll:B1R94_21535 or mtua:CSH63_13345 or roa:Pd630_LPD04390 or mva:Mvan_0904 or actw:F7P10_25560 or amyc:CU254_22060 or abai:IMCC26256_111342.
- L-Gulonolactone + H2O ⇌ Gulonate + H+ in the cytosol. L-Gulono-1,4-lactone lactonohydrolase (EC 3.1.1.17, 3.1.1.25), encoded by pstt:CH92_09490 or pmob:HG718_03390 or blas:BSY18_1270.
- L-Galactose + NAD ⇌ L-Galactono-1,4-lactone + NADH + H+ in the cytosol. L-Galactose:Nad+ 1-Oxidoreductase (EC 1.1.1.122, 1.1.1.316), encoded by ptp:RCA23_c06470 or ssyi:EKG83_02075.
- D-Mucic acid → 5-Dehydro-4-deoxy-D-glucarate + H2O in the cytosol. D-galactarate hydro-lyase (EC 4.2.1.42), encoded by pmad:BAY61_06940.
- O2 + L-Gulonolactone → L-xylo-Hexulonolactone + H2O2 in the cytosol. L-Gulono-1,4-Lactone:Oxygen 2-Oxidoreductase (EC 1.1.3.8), encoded by riv:Riv7116_6302.
- L-Ascorbate + H+ ⇌ L-xylo-Hexulonolactone in the cytosol. rxn00449 (EC 1.1.3.8), encoded by riv:Riv7116_6302.